One subsystem of gapfilled_cpd00104_c0 (C-CoMP-STC/GEM-mit1002), a genome-scale metabolic model of an organism or community that the file does not name: 15 reactions and 6 genes.
The model file names no subsystems; reactions are grouped by the subsystem or pathway that their identifiers have in BiGG, VMH, KEGG or MetaCyc, so a group may be only a fragment of its pathway.

1. ATP:D-tagatose-6-phosphate 1-phosphotransferase, EC 2.7.1.11, 2.7.1.144, 2.7.1.56
   ATP + D-Tagatose 6-phosphate → ADP + H+ + D-Tagatose 1,6-biphosphate  (cytosol)
   Genes: 1912

2. UDPglucose 4-epimerase, EC 5.1.3.2
   UDP-glucose ⇌ UDP-galactose  (cytosol)
   Genes: 946

3. UDPglucose:alpha-D-galactose-1-phosphate uridylyltransferase, EC 2.7.7.12
   UDP-glucose + D-Galactose 1-phosphate ⇌ UDP-galactose + Glucose-1-phosphate  (cytosol)
   Genes: 181

4. N-Acetyl-D-galactosamine 6-phosphate amidohydrolase, EC 3.5.1.25
   H2O + N-Acetyl-D-galactosamine 6-phosphate ⇌ Acetate + D-Galactosamine 6-phosphate  (cytosol)
   Genes: 887

5. a-galactosidase (stachyose), EC 3.2.1.22
   H2O + Stachyose → Galactose + Melitose  (cytosol)
   Genes: 187

6. melibiose galactohydrolase, EC 3.2.1.22
   H2O + Melibiose ⇌ D-Glucose + Galactose  (cytosol)
   Genes: 187

7. ATP:D-galactose 1-phosphotransferase, EC 2.7.1.6
   ATP + Galactose → ADP + H+ + D-Galactose 1-phosphate  (cytosol)
   Genes: 182

8. UTP:alpha-D-galactose-1-phosphate uridylyltransferase, EC 2.7.7.10
   UTP + D-Galactose 1-phosphate → PPi + UDP-galactose  (cytosol)
   Genes: 181

9. ATP:D-galactose 1-phosphotransferase, EC 2.7.1.6
   ATP + alpha-D-Galactose ⇌ ADP + H+ + D-Galactose 1-phosphate  (cytosol)

10. galactitol:NAD+ 1-oxidoreductase, EC 1.1.1.21
   NADH + H+ + Galactose ⇌ NAD + Dulcose  (cytosol)

11. D-Galactose:NAD+ 1-oxidoreductase, EC 1.1.1.48
   NAD + Galactose ⇌ NADH + H+ + D-Galactono-1,4-lactone  (cytosol)

12. Raffinose galactohydrolase, EC 3.2.1.22
   H2O + Melitose → Sucrose + Galactose  (cytosol)
   Genes: 187

13. rxn03838, EC 3.2.1.22
   H2O + Manninotriose → Galactose + Melibiose  (cytosol)
   Genes: 187

14. Lactose 6-phosphate 6-phosphogalactohydrolase, EC 3.2.1.85
   H2O + Lactose-6-phosphate ⇌ beta-D-Glucose + 6-Phospho-D-galactose  (cytosol)

15. ATP:2-dehydro-3-deoxy-galactonokinase, EC 2.7.1.178, 2.7.1.58
   ATP + 2-Dehydro-3-deoxy-D-galactonate ⇌ ADP + H+ + 2-Dehydro-3-deoxy-D-galactonate 6-phosphate  (cytosol)

Subsystem: Galactose metabolism